Biosynthesis of nucleotide sugars - Flavobacterium psychrophilum 950106-1/1
KEGG pathway fpq01250
Organism: Flavobacterium psychrophilum 950106-1/1 (Prokaryotes > Bacteria > Bacteroidota > Flavobacterium)
The steps and any description are KEGG's general ones. This genome's genes are matched to them by orthology.
Class: Pathway map

CMP-KDO biosynthesis, ribulose-5P => CMP-KDO (module M00063, complete in this genome)
Step 1: D-Ribulose 5-phosphate => D-Arabinose 5-phosphate. D-Arabinose 5-phosphate <=> D-Ribulose 5-phosphate (R01530, EC 5.3.1.13). Catalysed by arabinose-5-phosphate isomerase: IB65_05800.
Step 2: D-Arabinose 5-phosphate => 3-Deoxy-D-manno-octulosonate 8-phosphate. 3-Deoxy-D-manno-octulosonate 8-phosphate + Orthophosphate <=> Phosphoenolpyruvate + D-Arabinose 5-phosphate + H2O (R03254, EC 2.5.1.55). Catalysed by 2-dehydro-3-deoxyphosphooctonate aldolase (KDO 8-P synthase): IB65_02425.
Step 3: 3-Deoxy-D-manno-octulosonate 8-phosphate => 3-Deoxy-D-manno-octulosonate. 3-Deoxy-D-manno-octulosonate 8-phosphate + H2O <=> 3-Deoxy-D-manno-octulosonate + Orthophosphate (R03350, EC 3.1.3.45). Catalysed by 3-deoxy-D-manno-octulosonate 8-phosphate phosphatase (KDO 8-P phosphatase): IB65_06720.
Step 4: 3-Deoxy-D-manno-octulosonate => CMP-3-deoxy-D-manno-octulosonate. CTP + 3-Deoxy-D-manno-octulosonate <=> Diphosphate + CMP-3-deoxy-D-manno-octulosonate (R03351, EC 2.7.7.38). Catalysed by 3-deoxy-manno-octulosonate cytidylyltransferase (CMP-KDO synthetase): IB65_04520.

dTDP-L-Rha biosynthesis, Glc-1P => dTDP-L-Rha (module M00793, complete in this genome)
Step 1: D-Glucose 1-phosphate => dTDP-glucose. dTTP + D-Glucose 1-phosphate <=> Diphosphate + dTDP-glucose (R02328, EC 2.7.7.24). Catalysed by glucose-1-phosphate thymidylyltransferase: IB65_06100, IB65_12375.
Step 2: dTDP-glucose => dTDP-4-oxo-6-deoxy-D-glucose. dTDP-glucose <=> dTDP-4-oxo-6-deoxy-D-glucose + H2O (R06513, EC 4.2.1.46). Catalysed by dTDP-glucose 4,6-dehydratase: IB65_06105, IB65_12520.
Step 3: dTDP-4-oxo-6-deoxy-D-glucose <=> dTDP-4-dehydro-beta-L-rhamnose (R06514, EC 5.1.3.13). Catalysed by dTDP-4-dehydrorhamnose 3,5-epimerase: IB65_12530.
Step 4: dTDP-4-dehydro-beta-L-rhamnose => dTDP-L-rhamnose. dTDP-L-rhamnose + NADP+ <=> dTDP-4-dehydro-beta-L-rhamnose + NADPH + H+ (R02777, EC 1.1.1.133). Catalysed by dTDP-4-dehydrorhamnose reductase: IB65_12525.

UDP-L-FucNAc biosynthesis, UDP-GlcNAc => UDP-L-FucNAc (module M00923, complete in this genome)
Step 1: UDP-N-acetyl-alpha-D-glucosamine => UDP-2-acetamido-2,6-dideoxy-beta-L-arabino-hexos-4-ulose. UDP-N-acetyl-alpha-D-glucosamine <=> UDP-2-acetamido-2,6-dideoxy-beta-L-arabino-hexos-4-ulose + H2O (R09697, EC 4.2.1.115). Catalysed by UDP-N-acetylglucosamine 4,6-dehydratase: IB65_06075.
Step 2: UDP-2-acetamido-2,6-dideoxy-beta-L-arabino-hexos-4-ulose <=> UDP-2-acetamido-2,6-dideoxy-beta-L-lyxo-4-hexulose (R12553, EC 1.1.1.367). Catalysed by UDP-2-acetamido-2,6-beta-L-arabino-hexul-4-ose reductase: IB65_06065.
Step 3: UDP-2-acetamido-2,6-dideoxy-beta-L-lyxo-4-hexulose => UDP-2-acetamido-2,6-dideoxy-beta-L-talose. UDP-2-acetamido-2,6-dideoxy-beta-L-lyxo-4-hexulose + NADPH + H+ <=> UDP-2-acetamido-2,6-dideoxy-beta-L-talose + NADP+ (R12552, EC 1.1.1.367). Catalysed by UDP-2-acetamido-2,6-beta-L-arabino-hexul-4-ose reductase: IB65_06065.
Step 4: UDP-2-acetamido-2,6-dideoxy-beta-L-talose <=> UDP-N-acetyl-beta-L-fucosamine (R10676, EC 5.1.3.28). Catalysed by UDP-N-acetyl-L-fucosamine synthase: IB65_06060.

UDP-GalNAcA biosynthesis, UDP-GlcNAc => UDP-GalNAcA (module M01036, complete in this genome)
Step 1: UDP-N-acetyl-alpha-D-glucosamine => UDP-N-acetyl-2-amino-2-deoxy-D-glucuronate. UDP-N-acetyl-alpha-D-glucosamine + 2 NAD+ + H2O <=> UDP-N-acetyl-2-amino-2-deoxy-D-glucuronate + 2 NADH + 2 H+ (R00421, EC 1.1.1.136). Catalysed by UDP-N-acetyl-D-glucosamine/UDP-N-acetyl-D-galactosamine dehydrogenase: IB65_06115.
Step 2: UDP-N-acetyl-2-amino-2-deoxy-D-glucuronate <=> UDP-N-acetyl-D-galactosaminuronic acid (R08706, EC 5.1.3.45). Catalysed by UDP-N-acetylglucosamine/UDP-N-acetyl-alpha-D-glucosaminouronate 4-epimerase: IB65_06120.
Step 3: From the substrate of step 1: UDP-N-acetyl-alpha-D-glucosamine <=> UDP-N-acetyl-D-galactosamine (R00418, EC 5.1.3.7). Catalysed by UDP-N-acetylglucosamine/UDP-N-acetyl-alpha-D-glucosaminouronate 4-epimerase: IB65_06120.
Step 4: UDP-N-acetyl-D-galactosamine => UDP-N-acetyl-D-galactosaminuronic acid. UDP-N-acetyl-D-galactosamine + 2 NAD+ + H2O <=> UDP-N-acetyl-D-galactosaminuronic acid + 2 NADH + 2 H+ (R06894, EC 1.1.1.-). Catalysed by UDP-N-acetyl-D-glucosamine/UDP-N-acetyl-D-galactosamine dehydrogenase: IB65_06115.

GDP-Man biosynthesis, Fru-6P => GDP-Man (module M01000, complete in this genome)
Step 1: D-Fructose 6-phosphate <=> D-Mannose 6-phosphate. D-Mannose 6-phosphate <=> D-Fructose 6-phosphate (R00772, EC 5.3.1.8). Catalysed by mannose-6-phosphate isomerase: IB65_08905.
Step 2: D-Mannose 6-phosphate <=> D-Mannose 1-phosphate (R01818, EC 5.4.2.8). Catalysed by phosphomannomutase: IB65_03895.
Step 3: D-Mannose 1-phosphate => GDP-mannose. GTP + D-Mannose 1-phosphate <=> Diphosphate + GDP-mannose (R00885, EC 2.7.7.13). Catalysed by mannose-1-phosphate guanylyltransferase: IB65_06535.

GDP-6-deoxy-Tal biosynthesis, GDP-Man => GDP-6-deoxy-Tal (module M01019, complete in this genome)
Step 1: GDP-mannose => GDP-4-dehydro-6-deoxy-D-mannose. GDP-mannose <=> GDP-4-dehydro-6-deoxy-D-mannose + H2O (R00888, EC 4.2.1.47). Catalysed by GDPmannose 4,6-dehydratase: IB65_08145.
Step 2: GDP-4-dehydro-6-deoxy-D-mannose => GDP-6-deoxy-D-talose. GDP-6-deoxy-D-talose + NAD+ <=> GDP-4-dehydro-6-deoxy-D-mannose + NADH + H+ (R03396, EC 1.1.1.135). Catalysed by GDP-6-deoxy-D-talose 4-dehydrogenase: IB65_08150. Alternatively: GDP-6-deoxy-D-talose + NADP+ <=> GDP-4-dehydro-6-deoxy-D-mannose + NADPH + H+ (R03398, EC 1.1.1.135). Catalysed by GDP-6-deoxy-D-talose 4-dehydrogenase: IB65_08150.

UDP-MurNAc biosynthesis, Fru-6P => UDP-MurNAc (module M00995, partly present)
Step 1: D-Fructose 6-phosphate => D-Glucosamine 6-phosphate. L-Glutamine + D-Fructose 6-phosphate <=> L-Glutamate + D-Glucosamine 6-phosphate (R00768, EC 2.6.1.16). Catalysed by glutamine---fructose-6-phosphate transaminase (isomerizing): IB65_00495.
Step 2: D-Glucosamine 6-phosphate => alpha-D-Glucosamine 1-phosphate. Reaction R02060. No gene is listed for this step.
Step 3: alpha-D-Glucosamine 1-phosphate => N-Acetyl-alpha-D-glucosamine 1-phosphate. Reaction R05332. No gene is listed for this step.
Step 4: N-Acetyl-alpha-D-glucosamine 1-phosphate => UDP-N-acetyl-alpha-D-glucosamine. Reaction R00416. No gene is listed for this step.
Step 5: UDP-N-acetyl-alpha-D-glucosamine => UDP-N-acetyl-3-(1-carboxyvinyl)-D-glucosamine. Phosphoenolpyruvate + UDP-N-acetyl-alpha-D-glucosamine <=> UDP-N-acetyl-3-(1-carboxyvinyl)-D-glucosamine + Orthophosphate (R00660, EC 2.5.1.7). Catalysed by UDP-N-acetylglucosamine 1-carboxyvinyltransferase: IB65_10120.
Step 6: UDP-N-acetyl-3-(1-carboxyvinyl)-D-glucosamine => UDP-N-acetylmuramate. UDP-N-acetylmuramate + NAD+ <=> UDP-N-acetyl-3-(1-carboxyvinyl)-D-glucosamine + NADH + H+ (R03191, EC 1.3.1.98). Catalysed by UDP-N-acetylmuramate dehydrogenase: IB65_10030. Alternatively: UDP-N-acetylmuramate + NADP+ <=> UDP-N-acetyl-3-(1-carboxyvinyl)-D-glucosamine + NADPH + H+ (R03192, EC 1.3.1.98). Catalysed by UDP-N-acetylmuramate dehydrogenase: IB65_10030.

CMP-Neu5Ac biosynthesis, bacteria, UDP-GlcNAc => CMP-Neu5Ac (module M00922, partly present)
Step 1: UDP-N-acetyl-alpha-D-glucosamine => N-Acetyl-D-mannosamine. UDP-N-acetyl-alpha-D-glucosamine + H2O <=> N-Acetyl-D-mannosamine + UDP (R00414, EC 3.2.1.183). Catalysed by UDP-N-acetylglucosamine 2-epimerase (hydrolysing): IB65_05910.
Step 2: N-Acetyl-D-mannosamine => N-Acetylneuraminate. N-Acetylneuraminate + Orthophosphate <=> N-Acetyl-D-mannosamine + Phosphoenolpyruvate + H2O (R01804, EC 2.5.1.56). Catalysed by N-acetylneuraminate synthase: IB65_05915.
Step 3: N-Acetylneuraminate <=> CMP-N-acetylneuraminate. Reaction R01117. No gene is listed for this step.

Further reactions
- N-Acetyl-D-mannosamine 6-phosphate => N-Acetylneuraminate 9-phosphate. N-Acetylneuraminate 9-phosphate + Orthophosphate <=> N-Acetyl-D-mannosamine 6-phosphate + Phosphoenolpyruvate + H2O (R04435, EC 2.5.1.56). Catalysed by N-acetylneuraminate synthase: IB65_05915.
- UDP-2-acetamido-2-deoxy-alpha-D-ribo-hex-3-uluronate => UDP-2-acetamido-3-amino-2,3-dideoxy-alpha-D-glucuronate. UDP-2-acetamido-2-deoxy-alpha-D-ribo-hex-3-uluronate + L-Glutamate <=> UDP-2-acetamido-3-amino-2,3-dideoxy-alpha-D-glucuronate + 2-Oxoglutarate (R10141, EC 2.6.1.98). Catalysed by UDP-2-acetamido-2-deoxy-ribo-hexuluronate aminotransferase: IB65_01900.
- 1,6-Anhydro-N-acetyl-beta-muramate => N-Acetylmuramic acid 6-phosphate. ATP + 1,6-Anhydro-N-acetyl-beta-muramate + H2O <=> ADP + N-Acetylmuramic acid 6-phosphate (R12755, EC 2.7.1.170). Catalysed by anhydro-N-acetylmuramic acid kinase: IB65_09645.
- alpha-D-Glucose 6-phosphate => D-Glucose 1-phosphate. D-Glucose 1-phosphate <=> alpha-D-Glucose 6-phosphate (R00959, EC 5.4.2.2). Catalysed by phosphoglucomutase: IB65_05300.
- UDP-glucose => UDP-glucuronate. UDP-glucose + H2O + 2 NAD+ <=> UDP-glucuronate + 2 NADH + 2 H+ (R00286, EC 1.1.1.22). Catalysed by UDPglucose 6-dehydrogenase: IB65_06110.
- UDP-glucose <=> UDP-alpha-D-galactose (R00291, EC 5.1.3.2). Catalysed by UDP-glucose 4-epimerase: IB65_01905.
- alpha-D-Glucose 6-phosphate <=> D-Fructose 6-phosphate (R13199, EC 5.3.1.9). Catalysed by glucose-6-phosphate isomerase: pgi (IB65_00655).

Modules complete in this genome
- CMP-KDO biosynthesis, ribulose-5P => CMP-KDO (M00063)
- dTDP-L-Rha biosynthesis, Glc-1P => dTDP-L-Rha (M00793)
- UDP-L-FucNAc biosynthesis, UDP-GlcNAc => UDP-L-FucNAc (M00923)
- UDP-GalNAcA biosynthesis, UDP-GlcNAc => UDP-GalNAcA (M01036)
- GDP-Man biosynthesis, Fru-6P => GDP-Man (M01000)
- GDP-6-deoxy-Tal biosynthesis, GDP-Man => GDP-6-deoxy-Tal (M01019)
